Butirosin and neomycin biosynthesis in Romboutsia timonensis
Subsystem of 1776391.3 (emmamglass/ProbioticsAndWomensHealth), a genome-scale metabolic model of Romboutsia timonensis. It holds 3 reactions and 5 genes.
The model file names no subsystems; reactions are grouped by the subsystem or pathway that their identifiers have in BiGG, VMH, KEGG or MetaCyc, so a group may be only a fragment of its pathway.
Identifiers like ceu:A7L45_16650 are KEGG genes, often of other species, which seem to stand in for this genome's matching genes.

1. Gamma-L-Glutamyl-Butirosin-B Gamma-Glutamyltransferase (Cyclizing) (rxn15864_c), EC 2.3.2.-, 4.3.2.-, 4.3.2.6
   gamma-L-Glutamyl-butirosin B -> Butirosin B + 5-Oxoproline  (cytosol)
   Genes: ag:BAE07071

2. FMN reductase (rxn13939_c), EC 1.5.1.-, 1.5.1.29, 1.5.1.38
   NADPH + FMN + H+ <-> FMNH2 + NADP  (cytosol)
   Genes: ceu:A7L45_16650 or csb:CLSA_c18180 or carg:RSJ17_10945 or ter:Tery_3252

3. FMNH2:NAD+ oxidoreductase (rxn03974_c), EC 1.5.1.-, 1.5.1.29, 1.5.1.39
   NAD + FMNH2 <-> NADH + FMN + H+  (cytosol)
   Genes: csb:CLSA_c18180